One subsystem of Generated from BioCyc Pathway/Genome Database (bernardnguyen/RetSynth), a genome-scale metabolic model of an organism or community that the file does not name: 8 reactions and 9 genes.

1. malonyl-CoA:L-glutamine amido-ligase (AMP-forming)
   malonyl-CoA + L-glutamine + ATP + H2O => malonamoyl-CoA + L-glutamate + AMP + diphosphate + H+  (CCO-CYTOSOL)
   Genes: SRIM_10866

2. RXN-17974
   malonamoyl-CoA + an OxyC acyl-carrier protein => malonamoyl-[OxyC acyl-carrier protein] + CoA  (CCO-CYTOSOL)
   Genes: SRIM_10861

3. RXN-17985
   malonamoyl-[OxyC acyl-carrier protein] + 8 malonyl-CoA + 8 H+ => nonaketamide-[OxyC acyl-carrier protein] + 8 CO2 + 8 CoA  (CCO-CYTOSOL)
   Genes: SRIM_10856 and SRIM_10851

4. RXN-17986
   nonaketamide-[OxyC acyl-carrier protein] + NADPH + H+ => C9-reduced nonaketamide-[OxyC acyl-carrier protein] + NADP+  (CCO-CYTOSOL)
   Genes: SRIM_10891

5. RXN-17987
   C9-reduced nonaketamide-[OxyC acyl-carrier protein] => nonaketamide monocyclic intermediate-[OxyC acyl-carrier protein] + 2 H2O  (CCO-CYTOSOL)
   Genes: SRIM_10896

6. RXN-17984
   nonaketamide monocyclic intermediate-[OxyC acyl-carrier protein] => nonaketamide tricyclic intermediate-[OxyC acyl-carrier protein] + 2 H2O  (CCO-CYTOSOL)
   Genes: SRIM_10911

7. RXN-17983, EC 5.5.1.-
   nonaketamide tricyclic intermediate-[OxyC acyl-carrier protein] => pretetramide + an OxyC acyl-carrier protein + H+  (CCO-CYTOSOL)
   Genes: SRIM_10886

8. S-adenosyl-L-methionine:pretetramid C-methyltransferase
   S-adenosyl-L-methionine + pretetramide => S-adenosyl-L-homocysteine + 6-methylpretetramide + H+  (CCO-CYTOSOL)
   Genes: SRIM_10876

Subsystem: PWY-7811, PWY-7809